Exchange and demand reactions in Komagataella phaffii GS115 (part 4 of 4)
Subsystem of modelPP_HSA (edkerk/pcSecYeastSpecies), a genome-scale metabolic model of Komagataella phaffii GS115. It holds 4392 reactions.

Boundary reactions, cytoplasm, closed by default: PAS_chr3_0054_misfolding; PAS_chr3_0091_misfolding; PAS_chr3_0117_misfolding; PAS_chr3_0194_misfolding; PAS_chr3_0202_misfolding; PAS_chr3_0223_misfolding; PAS_chr3_0335_misfolding; PAS_chr3_0432_misfolding; PAS_chr3_0450_misfolding; PAS_chr3_0457_misfolding; PAS_chr3_0549_misfolding; PAS_chr3_0596_misfolding; PAS_chr3_0672_misfolding; PAS_chr3_0699_misfolding; PAS_chr3_0710_misfolding; PAS_chr3_0748_misfolding; PAS_chr3_0762_misfolding; PAS_chr3_0776_misfolding; PAS_chr3_0898_misfolding; PAS_chr3_1057_misfolding; PAS_chr3_1069_misfolding; PAS_chr3_1083_misfolding; PAS_chr3_1176_misfolding; PAS_chr3_1200_misfolding; PAS_chr4_0041_misfolding; PAS_chr4_0066_misfolding; PAS_chr4_0082_misfolding; PAS_chr4_0094_misfolding; PAS_chr4_0107_misfolding; PAS_chr4_0131_misfolding; PAS_chr4_0139_misfolding; PAS_chr4_0180_misfolding; PAS_chr4_0201_misfolding; PAS_chr4_0208_misfolding; PAS_chr4_0211_misfolding; PAS_chr4_0246_misfolding; PAS_chr4_0267_misfolding; PAS_chr4_0292_misfolding; PAS_chr4_0348_misfolding; PAS_chr4_0374_misfolding; PAS_chr4_0394_misfolding; PAS_chr4_0402_misfolding; PAS_chr4_0412_misfolding; PAS_chr4_0413_misfolding; PAS_chr4_0414_misfolding; PAS_chr4_0456_misfolding; PAS_chr4_0506_misfolding; PAS_chr4_0524_misfolding; PAS_chr4_0528_misfolding; PAS_chr4_0668_misfolding; PAS_chr4_0669_misfolding; PAS_chr4_0776_misfolding; PAS_chr4_0808_misfolding; PAS_chr4_0814_misfolding; PAS_chr4_0982_misfolding.

Boundary reactions, mitochondrion, closed by default: PAS_FragB_0009_misfolding; PAS_FragB_0042_misfolding; PAS_FragB_0053_misfolding; PAS_chr1-1_0047_misfolding; PAS_chr1-1_0050_misfolding; PAS_chr1-1_0124_misfolding; PAS_chr1-1_0129_misfolding; PAS_chr1-1_0169_misfolding; PAS_chr1-1_0191_misfolding; PAS_chr1-1_0200_misfolding; PAS_chr1-1_0202_misfolding; PAS_chr1-1_0212_misfolding; PAS_chr1-1_0233_misfolding; PAS_chr1-1_0241_misfolding; PAS_chr1-1_0243_misfolding; PAS_chr1-1_0315_misfolding; PAS_chr1-1_0322_misfolding; PAS_chr1-1_0392_misfolding; PAS_chr1-1_0432_misfolding; PAS_chr1-1_0475_misfolding; PAS_chr1-1_0484_misfolding; PAS_chr1-3_0024_misfolding; PAS_chr1-3_0052_misfolding; PAS_chr1-3_0070_misfolding; PAS_chr1-3_0094_misfolding; PAS_chr1-3_0104_misfolding; PAS_chr1-3_0185_misfolding; PAS_chr1-3_0190_misfolding; PAS_chr1-3_0194_misfolding; PAS_chr1-3_0210_misfolding; PAS_chr1-3_0220_misfolding; PAS_chr1-3_0238_misfolding; PAS_chr1-3_0244_misfolding; PAS_chr1-3_0250_misfolding; PAS_chr1-3_0269_misfolding; PAS_chr1-3_0271_misfolding; PAS_chr1-4_0019_misfolding; PAS_chr1-4_0039_misfolding; PAS_chr1-4_0058_misfolding; PAS_chr1-4_0071_misfolding; PAS_chr1-4_0104_misfolding; PAS_chr1-4_0124_misfolding; PAS_chr1-4_0207_misfolding; PAS_chr1-4_0215_misfolding; PAS_chr1-4_0243_misfolding; PAS_chr1-4_0254_misfolding; PAS_chr1-4_0299_misfolding; PAS_chr1-4_0313_misfolding; PAS_chr1-4_0371_misfolding; PAS_chr1-4_0420_misfolding; PAS_chr1-4_0423_misfolding; PAS_chr1-4_0425_misfolding; PAS_chr1-4_0445_misfolding; PAS_chr1-4_0458_misfolding; PAS_chr1-4_0465_misfolding; PAS_chr1-4_0468_misfolding; PAS_chr1-4_0487_misfolding; PAS_chr1-4_0514_misfolding; PAS_chr1-4_0558_misfolding; PAS_chr1-4_0575_misfolding; PAS_chr1-4_0593_misfolding; PAS_chr1-4_0615_misfolding; PAS_chr1-4_0632_misfolding; PAS_chr1-4_0675_misfolding; PAS_chr2-1_0089_misfolding; PAS_chr2-1_0090_misfolding; PAS_chr2-1_0111_misfolding; PAS_chr2-1_0120_misfolding; PAS_chr2-1_0123_misfolding; PAS_chr2-1_0166_misfolding; PAS_chr2-1_0168_misfolding; PAS_chr2-1_0197_misfolding; PAS_chr2-1_0226_misfolding; PAS_chr2-1_0230_misfolding; PAS_chr2-1_0238_misfolding; PAS_chr2-1_0344_misfolding; PAS_chr2-1_0359_misfolding; PAS_chr2-1_0363_misfolding; PAS_chr2-1_0383_misfolding; PAS_chr2-1_0396_misfolding; PAS_chr2-1_0400_misfolding; PAS_chr2-1_0456_misfolding; PAS_chr2-1_0530_misfolding; PAS_chr2-1_0673_misfolding; PAS_chr2-1_0698_misfolding; PAS_chr2-1_0716_misfolding; PAS_chr2-1_0760_misfolding; PAS_chr2-1_0763_misfolding; PAS_chr2-1_0786_misfolding; PAS_chr2-1_0853_misfolding; PAS_chr2-1_0856_misfolding; PAS_chr2-1_0862_misfolding; PAS_chr2-1_0864_misfolding; PAS_chr2-2_0111_misfolding; PAS_chr2-2_0119_misfolding; PAS_chr2-2_0127_misfolding; PAS_chr2-2_0165_misfolding; PAS_chr2-2_0168_misfolding; PAS_chr2-2_0209_misfolding; PAS_chr2-2_0235_misfolding; PAS_chr2-2_0245_misfolding; PAS_chr2-2_0278_misfolding; PAS_chr2-2_0283_misfolding; PAS_chr2-2_0294_misfolding; PAS_chr2-2_0303_misfolding; PAS_chr2-2_0366_misfolding; PAS_chr2-2_0380_misfolding; PAS_chr2-2_0407_misfolding; PAS_chr2-2_0462_misfolding; PAS_chr2-2_0492_misfolding; PAS_chr2-2_0496_misfolding; PAS_chr3_0037_misfolding; PAS_chr3_0058_misfolding; PAS_chr3_0059_misfolding; PAS_chr3_0069_misfolding; PAS_chr3_0100_misfolding; PAS_chr3_0104_misfolding; PAS_chr3_0169_misfolding; PAS_chr3_0176_misfolding; PAS_chr3_0181_misfolding; PAS_chr3_0255_misfolding; PAS_chr3_0264_misfolding; PAS_chr3_0365_misfolding; PAS_chr3_0402_misfolding; PAS_chr3_0408_misfolding; PAS_chr3_0424_misfolding; PAS_chr3_0429_misfolding; PAS_chr3_0434_misfolding; PAS_chr3_0460_misfolding; PAS_chr3_0462_misfolding; PAS_chr3_0482_misfolding; PAS_chr3_0570_misfolding; PAS_chr3_0576_misfolding; PAS_chr3_0585_misfolding; PAS_chr3_0615_misfolding; PAS_chr3_0619_misfolding; PAS_chr3_0623_misfolding; PAS_chr3_0631_misfolding; PAS_chr3_0647_misfolding; PAS_chr3_0659_misfolding; PAS_chr3_0703_misfolding; PAS_chr3_0799_misfolding; PAS_chr3_0808_misfolding; PAS_chr3_0819_misfolding; PAS_chr3_0824_misfolding; PAS_chr3_0831_misfolding; PAS_chr3_0845_misfolding; PAS_chr3_0906_misfolding; PAS_chr3_0937_misfolding; PAS_chr3_1012_misfolding.

Boundary reactions, mitochondrion, closed by default: PAS_chr3_1021_misfolding; PAS_chr3_1110_misfolding; PAS_chr3_1111_misfolding; PAS_chr3_1119_misfolding; PAS_chr3_1132_misfolding; PAS_chr3_1188_misfolding; PAS_chr3_1199_misfolding; PAS_chr4_0018_misfolding; PAS_chr4_0101_misfolding; PAS_chr4_0120_misfolding; PAS_chr4_0122_misfolding; PAS_chr4_0138_misfolding; PAS_chr4_0142_misfolding; PAS_chr4_0210_misfolding; PAS_chr4_0213_misfolding; PAS_chr4_0228_misfolding; PAS_chr4_0245_misfolding; PAS_chr4_0248_misfolding; PAS_chr4_0272_misfolding; PAS_chr4_0311_misfolding; PAS_chr4_0416_misfolding; PAS_chr4_0449_misfolding; PAS_chr4_0477_misfolding; PAS_chr4_0511_misfolding; PAS_chr4_0535_misfolding; PAS_chr4_0580_misfolding; PAS_chr4_0587_misfolding; PAS_chr4_0592_misfolding; PAS_chr4_0645_misfolding; PAS_chr4_0688_misfolding; PAS_chr4_0691_misfolding; PAS_chr4_0705_misfolding; PAS_chr4_0733_misfolding; PAS_chr4_0744_misfolding; PAS_chr4_0788_misfolding; PAS_chr4_0795_misfolding; PAS_chr4_0819_misfolding; PAS_chr4_0892_misfolding; PAS_chr4_0960_misfolding; PAS_chr1-4_0091_misfolding; PAS_chr3_0681_misfolding.

Boundary reactions, nucleus, leaves the system: PAS_FragB_0019_misfolding; PAS_chr1-1_0155_misfolding; PAS_chr1-1_0259_misfolding; PAS_chr1-3_0083_misfolding; PAS_chr1-4_0212_misfolding; PAS_chr1-4_0247_misfolding; PAS_chr1-4_0287_misfolding; PAS_chr1-4_0324_misfolding; PAS_chr1-4_0359_misfolding; PAS_chr1-4_0421_misfolding; PAS_chr1-4_0645_misfolding; PAS_chr1-4_0703_misfolding; PAS_chr2-1_0100_misfolding; PAS_chr2-1_0125_misfolding; PAS_chr2-1_0163_misfolding; PAS_chr2-1_0395_misfolding; PAS_chr2-1_0500_misfolding; PAS_chr2-1_0506_misfolding; PAS_chr2-1_0512_misfolding; PAS_chr2-1_0520_misfolding; PAS_chr2-1_0554_misfolding; PAS_chr2-1_0694_misfolding; PAS_chr2-1_0697_misfolding; PAS_chr2-1_0868_misfolding; PAS_chr2-2_0104_misfolding; PAS_chr2-2_0149_misfolding; PAS_chr2-2_0349_misfolding; PAS_chr2-2_0387_misfolding; PAS_chr2-2_0401_misfolding; PAS_chr2-2_0431_misfolding; PAS_chr2-2_0434_misfolding; PAS_chr2-2_0494_misfolding; PAS_chr3_0157_misfolding; PAS_chr3_0244_misfolding; PAS_chr3_0568_misfolding; PAS_chr3_0574_misfolding; PAS_chr3_0651_misfolding; PAS_chr3_0707_misfolding; PAS_chr3_0765_misfolding; PAS_chr3_0942_misfolding; PAS_chr3_1088_misfolding; PAS_chr3_1133_misfolding; PAS_chr4_0178_misfolding; PAS_chr4_0229_misfolding; PAS_chr4_0239_misfolding; PAS_chr4_0269_misfolding; PAS_chr4_0302_misfolding; PAS_chr4_0323_misfolding; PAS_chr4_0419_misfolding; PAS_chr4_0697_misfolding; PAS_chr4_0735_misfolding; PAS_chr4_0906_misfolding; AT250_GQ_6801396_misfolding; PAS_chr2-2_0445_misfolding; PAS_chr3_0538_misfolding; PAS_c121_0005_misfolding; PAS_chr1-1_0004_misfolding; PAS_chr1-1_0022_misfolding; PAS_chr1-1_0046_misfolding; PAS_chr1-1_0058_misfolding; PAS_chr1-1_0061_misfolding; PAS_chr1-1_0065_misfolding; PAS_chr1-1_0088_misfolding; PAS_chr1-1_0179_misfolding; PAS_chr1-1_0187_misfolding; PAS_chr1-1_0291_misfolding; PAS_chr1-1_0292_misfolding; PAS_chr1-1_0331_misfolding; PAS_chr1-1_0335_misfolding; PAS_chr1-1_0349_misfolding; PAS_chr1-1_0377_misfolding; PAS_chr1-1_0414_misfolding; PAS_chr1-1_0443_misfolding; PAS_chr1-3_0056_misfolding; PAS_chr1-3_0110_misfolding; PAS_chr1-3_0112_misfolding; PAS_chr1-3_0123_misfolding; PAS_chr1-3_0188_misfolding; PAS_chr1-3_0228_misfolding; PAS_chr1-3_0272_misfolding; PAS_chr1-4_0211_misfolding; PAS_chr1-4_0276_misfolding; PAS_chr1-4_0277_misfolding; PAS_chr1-4_0285_misfolding; PAS_chr1-4_0311_misfolding; PAS_chr1-4_0319_misfolding; PAS_chr1-4_0356_misfolding; PAS_chr1-4_0403_misfolding; PAS_chr1-4_0493_misfolding; PAS_chr1-4_0539_misfolding; PAS_chr1-4_0592_misfolding; PAS_chr1-4_0640_misfolding; PAS_chr1-4_0642_misfolding; PAS_chr1-4_0664_misfolding; PAS_chr2-1_0030_misfolding; PAS_chr2-1_0234_misfolding; PAS_chr2-1_0245_misfolding; PAS_chr2-1_0378_misfolding; PAS_chr2-1_0481_misfolding; PAS_chr2-1_0592_misfolding; PAS_chr2-1_0606_misfolding; PAS_chr2-1_0655_misfolding; PAS_chr2-1_0680_misfolding; PAS_chr2-1_0709_misfolding; PAS_chr2-1_0725_misfolding; PAS_chr2-1_0781_misfolding; PAS_chr2-1_0861_misfolding; PAS_chr2-1_0863_misfolding; PAS_chr2-2_0045_misfolding; PAS_chr2-2_0055_misfolding; PAS_chr2-2_0099_misfolding; PAS_chr2-2_0129_misfolding; PAS_chr2-2_0130_misfolding; PAS_chr2-2_0196_misfolding; PAS_chr2-2_0242_misfolding; PAS_chr2-2_0379_misfolding; PAS_chr3_0065_misfolding; PAS_chr3_0094_misfolding; PAS_chr3_0110_misfolding; PAS_chr3_0131_misfolding; PAS_chr3_0160_misfolding; PAS_chr3_0207_misfolding; PAS_chr3_0212_misfolding; PAS_chr3_0240_misfolding; PAS_chr3_0268_misfolding; PAS_chr3_0344_misfolding; PAS_chr3_0573_misfolding; PAS_chr3_0683_misfolding; PAS_chr3_0684_misfolding; PAS_chr3_0722_misfolding; PAS_chr3_0738_misfolding; PAS_chr3_0757_misfolding; PAS_chr3_0782_misfolding; PAS_chr3_0785_misfolding; PAS_chr3_0818_misfolding; PAS_chr3_0846_misfolding; PAS_chr3_0903_misfolding; PAS_chr3_0991_misfolding; PAS_chr3_1036_misfolding; PAS_chr3_1041_misfolding; PAS_chr3_1103_misfolding; PAS_chr3_1118_misfolding; PAS_chr3_1129_misfolding; PAS_chr4_0030_misfolding; PAS_chr4_0105_misfolding; PAS_chr4_0185_misfolding; PAS_chr4_0231_misfolding; PAS_chr4_0258_misfolding; PAS_chr4_0278_misfolding; PAS_chr4_0299_misfolding.

Boundary reactions, nucleus, leaves the system: PAS_chr4_0423_misfolding; PAS_chr4_0464_misfolding; PAS_chr4_0512_misfolding; PAS_chr4_0547_misfolding; PAS_chr4_0661_misfolding; PAS_chr4_0667_misfolding; PAS_chr4_0701_misfolding; PAS_chr4_0716_misfolding; PAS_chr4_0717_misfolding; PAS_chr4_0728_misfolding; PAS_chr4_0742_misfolding; PAS_chr4_0750_misfolding; PAS_chr4_0761_misfolding; PAS_chr4_0803_misfolding; PAS_chr4_0831_misfolding; PAS_chr4_0872_misfolding; PAS_chr4_0901_misfolding; PAS_chr4_0930_misfolding; PAS_chr4_0952_misfolding; PAS_chr4_0966_misfolding.

Boundary reactions, endoplasmic reticulum, leaves the system: PAS_FragB_0040_OG_M1_M9_misfolding_acc; PAS_c034_0024_misfolding_acc; PAS_c034_0025_misfolding_acc; PAS_c034_0037_M9_misfolding_acc; PAS_c121_0002_M9_misfolding_acc; PAS_chr1-1_0002_misfolding_acc; PAS_chr1-1_0009_M9_misfolding_acc; PAS_chr1-1_0013_misfolding_acc; PAS_chr1-1_0028_misfolding_acc; PAS_chr1-1_0030_M9_misfolding_acc; PAS_chr1-1_0044_OG_M1_M9_misfolding_acc; PAS_chr1-1_0063_misfolding_acc; PAS_chr1-1_0069_OG_M1_M9_misfolding_acc; PAS_chr1-1_0081_misfolding_acc; PAS_chr1-1_0103_OG_M1_M9_misfolding_acc; PAS_chr1-1_0117_misfolding_acc; PAS_chr1-1_0127_M9_misfolding_acc; PAS_chr1-1_0158_misfolding_acc; PAS_chr1-1_0172_DSB_misfolding_acc; PAS_chr1-1_0203_M9_misfolding_acc; PAS_chr1-1_0215_misfolding_acc; PAS_chr1-1_0220_OG_M1_M9_misfolding_acc; PAS_chr1-1_0286_misfolding_acc; PAS_chr1-1_0287_M9_misfolding_acc; PAS_chr1-1_0341_M9_misfolding_acc; PAS_chr1-1_0354_misfolding_acc; PAS_chr1-1_0358_misfolding_acc; PAS_chr1-1_0391_misfolding_acc; PAS_chr1-1_0393_misfolding_acc; PAS_chr1-1_0395_M9_misfolding_acc; PAS_chr1-1_0401_misfolding_acc; PAS_chr1-1_0411_misfolding_acc; PAS_chr1-1_0418_M9_misfolding_acc; PAS_chr1-1_0420_M9_misfolding_acc; PAS_chr1-1_0428_M9_misfolding_acc; PAS_chr1-1_0447_DSB_OG_M1_M9_misfolding_acc; PAS_chr1-1_0459_GPI_G6_misfolding_acc; PAS_chr1-1_0498_OG_M1_misfolding_acc; PAS_chr1-3_0066_M9_misfolding_acc; PAS_chr1-3_0081_misfolding_acc; PAS_chr1-3_0117_misfolding_acc; PAS_chr1-3_0138_M9_misfolding_acc; PAS_chr1-3_0153_M9_misfolding_acc; PAS_chr1-3_0156_OG_M1_M9_misfolding_acc; PAS_chr1-3_0212_OG_M1_misfolding_acc; PAS_chr1-3_0218_misfolding_acc; PAS_chr1-3_0225_OG_M1_M9_misfolding_acc; PAS_chr1-3_0226_GPI_G6_M9_misfolding_acc; PAS_chr1-3_0235_misfolding_acc; PAS_chr1-3_0248_misfolding_acc; PAS_chr1-3_0251_misfolding_acc; PAS_chr1-3_0273_misfolding_acc; PAS_chr1-4_0017_OG_M1_M9_misfolding_acc; PAS_chr1-4_0050_M9_misfolding_acc; PAS_chr1-4_0064_GPI_G6_M9_misfolding_acc; PAS_chr1-4_0080_M9_misfolding_acc; PAS_chr1-4_0090_OG_M1_M9_misfolding_acc; PAS_chr1-4_0093_M9_misfolding_acc; PAS_chr1-4_0149_OG_M1_misfolding_acc; PAS_chr1-4_0187_misfolding_acc; PAS_chr1-4_0194_M9_misfolding_acc; PAS_chr1-4_0233_M9_misfolding_acc; PAS_chr1-4_0274_OG_M1_M9_misfolding_acc; PAS_chr1-4_0325_misfolding_acc; PAS_chr1-4_0367_misfolding_acc; PAS_chr1-4_0381_OG_M1_M9_misfolding_acc; PAS_chr1-4_0394_OG_M1_M9_misfolding_acc; PAS_chr1-4_0417_M9_misfolding_acc; PAS_chr1-4_0426_M9_misfolding_acc; PAS_chr1-4_0441_M9_misfolding_acc; PAS_chr1-4_0448_misfolding_acc; PAS_chr1-4_0470_misfolding_acc; PAS_chr1-4_0475_misfolding_acc; PAS_chr1-4_0479_misfolding_acc; PAS_chr1-4_0601_M9_misfolding_acc; PAS_chr1-4_0617_M9_misfolding_acc; PAS_chr1-4_0619_M9_misfolding_acc; PAS_chr1-4_0673_misfolding_acc; PAS_chr1-4_0685_M9_misfolding_acc; PAS_chr1-4_0696_M9_misfolding_acc; PAS_chr2-1_0049_M9_misfolding_acc; PAS_chr2-1_0055_OG_M1_misfolding_acc; PAS_chr2-1_0057_M9_misfolding_acc; PAS_chr2-1_0065_M9_misfolding_acc; PAS_chr2-1_0072_misfolding_acc; PAS_chr2-1_0103_DSB_M9_misfolding_acc; PAS_chr2-1_0129_OG_M1_misfolding_acc; PAS_chr2-1_0140_OG_M1_misfolding_acc; PAS_chr2-1_0199_misfolding_acc; PAS_chr2-1_0212_M9_misfolding_acc; PAS_chr2-1_0235_M9_misfolding_acc; PAS_chr2-1_0256_M9_misfolding_acc; PAS_chr2-1_0257_GPI_G6_OG_M1_M9_misfolding_acc; PAS_chr2-1_0263_M9_misfolding_acc; PAS_chr2-1_0279_misfolding_acc; PAS_chr2-1_0280_OG_M1_M9_misfolding_acc; PAS_chr2-1_0303_misfolding_acc; PAS_chr2-1_0307_M9_misfolding_acc; PAS_chr2-1_0409_misfolding_acc; PAS_chr2-1_0419_OG_M1_M9_misfolding_acc; PAS_chr2-1_0423_misfolding_acc; PAS_chr2-1_0454_misfolding_acc; PAS_chr2-1_0466_M9_misfolding_acc; PAS_chr2-1_0489_OG_M1_M9_misfolding_acc; PAS_chr2-1_0498_M9_misfolding_acc; PAS_chr2-1_0549_M9_misfolding_acc; PAS_chr2-1_0580_M9_misfolding_acc; PAS_chr2-1_0659_M9_misfolding_acc; PAS_chr2-1_0661_misfolding_acc; PAS_chr2-1_0687_M9_misfolding_acc; PAS_chr2-1_0692_M9_misfolding_acc; PAS_chr2-1_0695_M9_misfolding_acc; PAS_chr2-1_0727_M9_misfolding_acc; PAS_chr2-1_0739_M9_misfolding_acc; PAS_chr2-1_0751_M9_misfolding_acc; PAS_chr2-1_0753_DSB_M9_misfolding_acc; PAS_chr2-1_0759_M9_misfolding_acc; PAS_chr2-1_0778_M9_misfolding_acc; PAS_chr2-1_0787_OG_M1_M9_misfolding_acc; PAS_chr2-1_0794_DSB_misfolding_acc; PAS_chr2-1_0807_M9_misfolding_acc; PAS_chr2-1_0850_DSB_misfolding_acc; PAS_chr2-1_0878_M9_misfolding_acc; PAS_chr2-2_0009_misfolding_acc; PAS_chr2-2_0017_M9_misfolding_acc; PAS_chr2-2_0021_misfolding_acc; PAS_chr2-2_0035_misfolding_acc; PAS_chr2-2_0036_M9_misfolding_acc; PAS_chr2-2_0039_M9_misfolding_acc; PAS_chr2-2_0044_misfolding_acc; PAS_chr2-2_0048_DSB_OG_M1_misfolding_acc; PAS_chr2-2_0063_misfolding_acc; PAS_chr2-2_0065_misfolding_acc; PAS_chr2-2_0076_M9_misfolding_acc; PAS_chr2-2_0084_OG_M1_M9_misfolding_acc; PAS_chr2-2_0092_misfolding_acc; PAS_chr2-2_0094_OG_M1_misfolding_acc; PAS_chr2-2_0101_misfolding_acc; PAS_chr2-2_0105_OG_M1_misfolding_acc; PAS_chr2-2_0107_M9_misfolding_acc; PAS_chr2-2_0125_OG_M1_misfolding_acc; PAS_chr2-2_0160_GPI_G6_M9_misfolding_acc; PAS_chr2-2_0169_misfolding_acc; PAS_chr2-2_0193_M9_misfolding_acc; PAS_chr2-2_0201_M9_misfolding_acc; PAS_chr2-2_0220_OG_M1_misfolding_acc; PAS_chr2-2_0230_OG_M1_M9_misfolding_acc; PAS_chr2-2_0252_misfolding_acc; PAS_chr2-2_0266_misfolding_acc; PAS_chr2-2_0286_M9_misfolding_acc.

Boundary reactions, endoplasmic reticulum, leaves the system: PAS_chr2-2_0290_M9_misfolding_acc; PAS_chr2-2_0293_OG_M1_misfolding_acc; PAS_chr2-2_0330_M9_misfolding_acc; PAS_chr2-2_0346_GPI_G6_misfolding_acc; PAS_chr2-2_0355_misfolding_acc; PAS_chr2-2_0357_misfolding_acc; PAS_chr2-2_0391_M9_misfolding_acc; PAS_chr2-2_0481_OG_M1_M9_misfolding_acc; PAS_chr3_0018_OG_M1_M9_misfolding_acc; PAS_chr3_0022_OG_M1_M9_misfolding_acc; PAS_chr3_0024_M9_misfolding_acc; PAS_chr3_0036_M9_misfolding_acc; PAS_chr3_0040_misfolding_acc; PAS_chr3_0053_OG_M1_M9_misfolding_acc; PAS_chr3_0072_misfolding_acc; PAS_chr3_0073_OG_M1_misfolding_acc; PAS_chr3_0099_OG_M1_misfolding_acc; PAS_chr3_0107_OG_M1_misfolding_acc; PAS_chr3_0124_OG_M1_M9_misfolding_acc; PAS_chr3_0177_misfolding_acc; PAS_chr3_0184_OG_M1_M9_misfolding_acc; PAS_chr3_0198_misfolding_acc; PAS_chr3_0215_misfolding_acc; PAS_chr3_0218_misfolding_acc; PAS_chr3_0222_OG_M1_misfolding_acc; PAS_chr3_0236_misfolding_acc; PAS_chr3_0252_M9_misfolding_acc; PAS_chr3_0271_misfolding_acc; PAS_chr3_0282_misfolding_acc; PAS_chr3_0291_GPI_G6_misfolding_acc; PAS_chr3_0305_misfolding_acc; PAS_chr3_0306_GPI_G6_misfolding_acc; PAS_chr3_0317_OG_M1_misfolding_acc; PAS_chr3_0357_M9_misfolding_acc; PAS_chr3_0368_OG_M1_M9_misfolding_acc; PAS_chr3_0369_GPI_G6_misfolding_acc; PAS_chr3_0371_M9_misfolding_acc; PAS_chr3_0386_misfolding_acc; PAS_chr3_0409_OG_M1_misfolding_acc; PAS_chr3_0425_M9_misfolding_acc; PAS_chr3_0428_DSB_misfolding_acc; PAS_chr3_0440_M9_misfolding_acc; PAS_chr3_0454_OG_M1_M9_misfolding_acc; PAS_chr3_0467_GPI_G6_M9_misfolding_acc; PAS_chr3_0489_misfolding_acc; PAS_chr3_0507_M9_misfolding_acc; PAS_chr3_0511_M9_misfolding_acc; PAS_chr3_0535_M9_misfolding_acc; PAS_chr3_0552_M9_misfolding_acc; PAS_chr3_0561_M9_misfolding_acc; PAS_chr3_0579_M9_misfolding_acc; PAS_chr3_0597_misfolding_acc; PAS_chr3_0602_misfolding_acc; PAS_chr3_0620_misfolding_acc; PAS_chr3_0649_M9_misfolding_acc; PAS_chr3_0674_M9_misfolding_acc; PAS_chr3_0733_OG_M1_M9_misfolding_acc; PAS_chr3_0735_misfolding_acc; PAS_chr3_0741_M9_misfolding_acc; PAS_chr3_0745_DSB_misfolding_acc; PAS_chr3_0756_M9_misfolding_acc; PAS_chr3_0763_misfolding_acc; PAS_chr3_0769_OG_M1_M9_misfolding_acc; PAS_chr3_0821_misfolding_acc; PAS_chr3_0822_M9_misfolding_acc; PAS_chr3_0859_misfolding_acc; PAS_chr3_0882_M9_misfolding_acc; PAS_chr3_0891_misfolding_acc; PAS_chr3_0907_OG_M1_misfolding_acc; PAS_chr3_0911_OG_M1_misfolding_acc; PAS_chr3_0916_M9_misfolding_acc; PAS_chr3_0922_M9_misfolding_acc; PAS_chr3_0929_M9_misfolding_acc; PAS_chr3_0939_misfolding_acc; PAS_chr3_0944_OG_M1_misfolding_acc; PAS_chr3_0957_misfolding_acc; PAS_chr3_0999_OG_M1_M9_misfolding_acc; PAS_chr3_1011_DSB_misfolding_acc; PAS_chr3_1033_OG_M1_misfolding_acc; PAS_chr3_1040_misfolding_acc; PAS_chr3_1093_M9_misfolding_acc; PAS_chr3_1099_M9_misfolding_acc; PAS_chr3_1127_M9_misfolding_acc; PAS_chr3_1142_misfolding_acc; PAS_chr3_1162_misfolding_acc; PAS_chr3_1201_misfolding_acc; PAS_chr3_1236_GPI_G6_misfolding_acc; PAS_chr3_1250_misfolding_acc; PAS_chr4_0005_M9_misfolding_acc; PAS_chr4_0008_M9_misfolding_acc; PAS_chr4_0021_M9_misfolding_acc; PAS_chr4_0052_M9_misfolding_acc; PAS_chr4_0055_misfolding_acc; PAS_chr4_0063_M9_misfolding_acc; PAS_chr4_0111_M9_misfolding_acc; PAS_chr4_0149_M9_misfolding_acc; PAS_chr4_0153_GPI_G6_M9_misfolding_acc; PAS_chr4_0198_M9_misfolding_acc; PAS_chr4_0254_M9_misfolding_acc; PAS_chr4_0259_misfolding_acc; PAS_chr4_0264_misfolding_acc; PAS_chr4_0283_M9_misfolding_acc; PAS_chr4_0284_DSB_misfolding_acc; PAS_chr4_0287_M9_misfolding_acc; PAS_chr4_0342_M9_misfolding_acc; PAS_chr4_0347_misfolding_acc; PAS_chr4_0355_DSB_misfolding_acc; PAS_chr4_0368_misfolding_acc; PAS_chr4_0398_misfolding_acc; PAS_chr4_0422_DSB_M9_misfolding_acc; PAS_chr4_0439_OG_M1_misfolding_acc; PAS_chr4_0450_M9_misfolding_acc; PAS_chr4_0451_M9_misfolding_acc; PAS_chr4_0465_M9_misfolding_acc; PAS_chr4_0471_M9_misfolding_acc; PAS_chr4_0488_M9_misfolding_acc; PAS_chr4_0508_M9_misfolding_acc; PAS_chr4_0514_M9_misfolding_acc; PAS_chr4_0544_M9_misfolding_acc; PAS_chr4_0579_M9_misfolding_acc; PAS_chr4_0598_misfolding_acc; PAS_chr4_0610_GPI_G6_misfolding_acc; PAS_chr4_0621_M9_misfolding_acc; PAS_chr4_0652_OG_M1_M9_misfolding_acc; PAS_chr4_0662_OG_M1_M9_misfolding_acc; PAS_chr4_0692_M9_misfolding_acc; PAS_chr4_0712_OG_M1_misfolding_acc; PAS_chr4_0732_M9_misfolding_acc; PAS_chr4_0737_OG_M1_M9_misfolding_acc; PAS_chr4_0743_M9_misfolding_acc; PAS_chr4_0777_M9_misfolding_acc; PAS_chr4_0780_misfolding_acc; PAS_chr4_0784_M9_misfolding_acc; PAS_chr4_0806_M9_misfolding_acc; PAS_chr4_0830_OG_M1_M9_misfolding_acc; PAS_chr4_0836_misfolding_acc; PAS_chr4_0840_misfolding_acc; PAS_chr4_0874_misfolding_acc; PAS_chr4_0877_M9_misfolding_acc; PAS_chr4_0953_GPI_G6_misfolding_acc; PAS_chr4_0994_M9_misfolding_acc; sec_BIP_NEFS_complex; sec_PDI1_ERV2_Ero1p_complex; sec_Pdi1p_complex; sec_Mnl1p_Pdi1p_complex; sec_pdi1p_ero1p_complex; sec_acc_Kar2p_complex; AT250_GQ_6800866_misfolding; AT250_GQ_6805290_M9_misfolding_acc; PAS_FragB_0027_M9_misfolding_acc.

Boundary reactions, endoplasmic reticulum, leaves the system: PAS_FragB_0071_misfolding_acc; PAS_chr1-1_0011_DSB_misfolding_acc; PAS_chr1-1_0023_misfolding_acc; PAS_chr1-1_0035_misfolding_acc; PAS_chr1-1_0084_OG_M1_misfolding_acc; PAS_chr1-1_0123_OG_M1_M9_misfolding_acc; PAS_chr1-1_0237_misfolding_acc; PAS_chr1-1_0437_GPI_G6_misfolding_acc; PAS_chr1-1_0491_OG_M1_misfolding_acc; PAS_chr1-3_0080_misfolding_acc; PAS_chr1-3_0091_M9_misfolding_acc; PAS_chr1-3_0161_GPI_G6_M9_misfolding_acc; PAS_chr1-3_0202_OG_M1_misfolding_acc; PAS_chr1-3_0209_GPI_G6_misfolding_acc; PAS_chr1-3_0236_M9_misfolding_acc; PAS_chr1-4_0037_M9_misfolding_acc; PAS_chr1-4_0629_OG_M1_M9_misfolding_acc; PAS_chr2-1_0287_OG_M1_M9_misfolding_acc; PAS_chr2-1_0379_M9_misfolding_acc; PAS_chr2-1_0417_OG_M1_M9_misfolding_acc; PAS_chr2-1_0433_misfolding_acc; PAS_chr2-1_0546_misfolding_acc; PAS_chr2-1_0564_misfolding_acc; PAS_chr2-1_0572_M9_misfolding_acc; PAS_chr2-1_0589_M9_misfolding_acc; PAS_chr2-1_0633_misfolding_acc; PAS_chr2-1_0636_M9_misfolding_acc; PAS_chr2-1_0644_misfolding_acc; PAS_chr2-1_0699_M9_misfolding_acc; PAS_chr2-1_0772_M9_misfolding_acc; PAS_chr2-2_0087_misfolding_acc; PAS_chr2-2_0114_misfolding_acc; PAS_chr2-2_0180_M9_misfolding_acc; PAS_chr2-2_0185_misfolding_acc; PAS_chr2-2_0210_misfolding_acc; PAS_chr2-2_0224_OG_M1_misfolding_acc; PAS_chr2-2_0350_GPI_G6_OG_M1_misfolding_acc; PAS_chr2-2_0427_misfolding_acc; PAS_chr2-2_0453_misfolding_acc; PAS_chr2-2_0475_misfolding_acc; PAS_chr3_0197_M9_misfolding_acc; PAS_chr3_0338_DSB_M9_misfolding_acc; PAS_chr3_0343_DSB_M9_misfolding_acc; PAS_chr3_0370_M9_misfolding_acc; PAS_chr3_0475_M9_misfolding_acc; PAS_chr3_0483_M9_misfolding_acc; PAS_chr3_0515_M9_misfolding_acc; PAS_chr3_0685_misfolding_acc; PAS_chr3_0787_OG_M1_M9_misfolding_acc; PAS_chr3_1014_misfolding_acc; PAS_chr3_1018_OG_M1_M9_misfolding_acc; PAS_chr3_1259_M9_misfolding_acc; PAS_chr4_0103_misfolding_acc; PAS_chr4_0156_OG_M1_misfolding_acc; PAS_chr4_0261_GPI_G6_M9_misfolding_acc; PAS_chr4_0395_OG_M1_M9_misfolding_acc; PAS_chr4_0403_misfolding_acc; PAS_chr4_0606_OG_M1_misfolding_acc; PAS_chr4_0775_misfolding_acc; PAS_chr4_0844_DSB_misfolding_acc; PAS_chr1-4_0490_misfolding_acc; PAS_chr3_0290_OG_M1_M9_misfolding_acc; dummyER_DSB_GPI_G6_OG_M1_M9_misfolding_acc; PAS_chr1_HSA_OG_M1_M9_misfolding_acc.

Boundary reactions, vacuolar membrane, leaves the system: PAS_chr1-1_0221_misfolding; PAS_chr1-1_0266_misfolding; PAS_chr1-3_0206_misfolding; PAS_chr1-4_0570_misfolding; PAS_chr2-1_0351_misfolding; PAS_chr2-1_0649_misfolding; PAS_chr2-1_0668_misfolding; PAS_chr2-1_0756_misfolding; PAS_chr2-1_0813_misfolding; PAS_chr2-2_0276_misfolding; PAS_chr2-2_0343_misfolding; PAS_chr2-2_0420_misfolding; PAS_chr3_0141_misfolding; PAS_chr3_0226_misfolding; PAS_chr3_0295_misfolding; PAS_chr3_0495_misfolding; PAS_chr3_0519_misfolding; PAS_chr4_0011_misfolding; PAS_chr4_0337_misfolding; PAS_chr4_0674_misfolding; PAS_chr4_0866_misfolding.

Boundary reactions, peroxisome, leaves the system: PAS_chr1-1_0319_misfolding; PAS_chr1-4_0304_misfolding; PAS_chr1-4_0459_misfolding; PAS_chr1-4_0538_misfolding; PAS_chr1-4_0663_misfolding; PAS_chr2-1_0146_misfolding; PAS_chr2-1_0545_misfolding; PAS_chr2-1_0776_misfolding; PAS_chr2-2_0131_misfolding; PAS_chr2-2_0272_misfolding; PAS_chr2-2_0279_misfolding; PAS_chr2-2_0338_misfolding; PAS_chr3_0225_misfolding; PAS_chr3_0578_misfolding; PAS_chr3_0868_misfolding; PAS_chr3_0975_misfolding; PAS_chr4_0152_misfolding; PAS_chr4_0821_misfolding.

Boundary reactions, vacuole, leaves the system: PAS_chr2-1_0242_misfolding; PAS_chr4_0219_misfolding; PAS_chr2-1_0039_misfolding; PAS_chr3_1167_misfolding; PAS_chr3_1229_misfolding.

Boundary reactions, endoplasmic reticulum membrane, leaves the system: sec_SRPC_complex; sec_SRC_complex; sec_SEC61C_complex; sec_SSH1C_complex; sec_SPC_complex; sec_Ssa1_Ydj1_Snl1_complex; sec_SEC61SEC63C_complex; sec_Get1_Get2_complex; sec_GPIR_complex; sec_Bst1p_complex; sec_Per1p_complex; sec_Gup1p_complex; sec_Cwh43p_Las21p_Mcd4p_complex; sec_Ted1p_complex; sec_Pmt2p_Pmt5p_Pmt1p_Pmt6p_Pmt4p_complex; sec_OSTC_complex; sec_Cwh41p_complex; sec_Rot2p_complex; sec_Mns1p_complex; sec_Kar2p_complex; sec_Ubc6p_Ubc7p_Yos9p_Hrd1p_Hrd3p_Der1p_Usa1p_complex; sec_Ubc6p_Ubc7p_Doa10p_complex; sec_Sbh1p_Sss1p_Ssh1p_Cdc48p_Ubx2p_Ufd1p_Npl4p_complex; sec_Ubc6p_Ubc7p_Hrd1p_Hrd3p_Der1p_complex; sec_Sec12p_Sar1p_Sec23p_Sec24p_Emp24p_Erp1p_Erp2p_Erv25p_Bos1p_Bet1p_complex; sec_Sec12p_Sar1p_Shl23p_Lst1p_Emp24p_Erp1p_Erp2p_Erv25p_Bos1p_Bet1p_complex; sec_Sec13p_Sec31p_Sec16p_Sed4p_Sec5p_Sec17p_complex; sec_Sec12p_Sar1p_Sec23p_Sec24p_Bet1p_Bos1p_complex; sec_Sec12p_Sar1p_Shl23p_Lst1p_Bet1p_Bos1p_complex; sec_Sec12p_Sar1p_Sec23p_Sec24p_Erv29p_Bet1p_Bos1p_complex; sec_Sec12p_Sar1p_Shl23p_Lst1p_Erv29p_Bet1p_Bos1p_complex; AT250_GQ_6804378_misfolding.

Boundary reactions, Golgi membrane, leaves the system: sec_Ypt1p_Uso1p_Bet3p_Bet5p_Trs20p_Trs23p_Trs31p_Trs33p_complex; sec_MPOLI_complex; sec_MPoLII_complex; sec_KTR_complex; sec_Mnn2pA_complex; sec_Mnn2pB_complex; sec_Mnn2pC_complex; sec_Arf1p_Gea2p_Rer1p_Erd2p_Cop1p_Sec26p_Sec27p_Sec21p_Ret2p_Sec28p_Ret3p_complex; sec_Rer1p_Ret2p_Cop1p_Sec27p_Sec21p_Bet1p_complex.

Boundary reactions, Golgi, leaves the system: sec_Och1p_complex.